One subsystem of AGORA2 Campylobacter coli 1909, a genome-scale metabolic model of Campylobacter coli 1909, version 2.01: 9 reactions and 6 genes.

- 2-Deoxy-5-hydroxymethylcytidine-5-diphosphate + ATP <=> 2-Deoxy-5-hydroxymethylcytidine-5-triphosphate + ADP in the cytosol. ATP:2-deoxy-5-hydroxymethylcytidine-5-diphosphate phosphotransferase, encoded by ndk [WP_002778209.1].
- Cytidine + H2O + H+ => Ammonium + Uridine in the cytosol. Cytidine Deaminase (EC 3.5.4.5), encoded by CCO55_RS03685.
- Deoxycytidine + H2O + H+ => Deoxyuridine + Ammonium in the cytosol. Deoxycytidine Deaminase (EC 3.5.4.5), encoded by CCO55_RS03685.
- 5,6-dihydrouracil + H2O => N-carbamoyl-beta-alaninate + H+ in the cytosol. Dihydropyrimidinase (5, 6-Dihydrouracil) (EC 3.5.2.2), encoded by CCO55_RS06935.
- dUTP + H2O => dUMP + H+ + Diphosphate in the cytosol. DUTP Diphosphatase (EC 3.6.1.-, 3.6.1.23, 3.6.1.9), encoded by CCO55_RS06005.
- dUMP + H2O => Deoxyuridine + phosphate in the cytosol. 5-Nucleotidase (dUMP) (EC 3.1.3.5, 3.1.3.89), encoded by CCO55_RS06905.
- 5,6-dihydrouracil + NAD+ => H+ + NADH + uracil in the cytosol. 5, 6-Dihydrouracil:NAD+ Oxidoreductase (EC 1.3.1.1), encoded by WP_002780118.1.
- H+ + NADH + Thymine => 5,6-dihydrothymine + NAD+ in the cytosol. 5, 6-Dihydrothymine:NAD+ Oxidoreductase (EC 1.3.1.1), encoded by WP_002780118.1.
- 5,6-dihydrothymine + H2O => 3-Ureidoisobutyrate + H+ in the cytosol. Dihydropyrimidinase (Dihydrothymine) (EC 3.5.2.2), encoded by CCO55_RS06935.

Subsystem: Pyrimidine catabolism